Metabolic pathways - Streptomyces antimycoticus (part 7 of 10)
KEGG pathway sant01100
Organism: Streptomyces antimycoticus (Prokaryotes > Bacteria > Actinomycetota > Streptomyces)
Derived from the reference map by orthology, which does not show that the pathway is active here.
Only part of this genome's gene assignments is listed here.

Further reactions:
D-Ribose 5-phosphate + D-Glyceraldehyde 3-phosphate + L-Glutamine <=> Pyridoxal phosphate. D-Ribose 5-phosphate + D-Glyceraldehyde 3-phosphate + L-Glutamine <=> Pyridoxal phosphate + L-Glutamate + 3 H2O + Orthophosphate (R10089, EC 4.3.3.6). Catalysed by pyridoxal 5'-phosphate synthase pdxS subunit: pdxS (QR300_08740); pyridoxal 5'-phosphate synthase pdxT subunit: pdxT (QR300_08735).
2-Oxoadipate <=> Glutaryl-CoA. 2-Oxoadipate + CoA + NAD+ <=> Glutaryl-CoA + CO2 + NADH + H+ (R01933, EC 1.2.1.-). Catalysed by dihydrolipoyl dehydrogenase: lpdA.
3-Dehydroshikimate <=> 3,4-Dihydroxybenzoate. 3-Dehydroshikimate <=> 3,4-Dihydroxybenzoate + H2O (R01627, EC 4.2.1.118). Catalysed by 3-dehydroshikimate dehydratase: QR300_16760.
Cadaverine <=> N-Hydroxycadaverine. Cadaverine + FADH2 + Oxygen <=> N-Hydroxycadaverine + FAD + H2O (R13598, EC 1.14.13.-). Catalysed by putrescine/cadaverine/1,3-diaminopropane N-hydroxylase: QR300_17975, QR300_31905.
Malonyl-[acyl-carrier protein] + Hexadecanoyl-[acp] <=> 3-Oxostearoyl-[acp]. Hexadecanoyl-[acp] + Malonyl-[acyl-carrier protein] <=> 3-Oxostearoyl-[acp] + Acyl-carrier protein + CO2 (R07762, EC 2.3.1.179). Catalysed by 3-oxoacyl-[acyl-carrier-protein] synthase II: QR300_02480, QR300_08245, QR300_23955, QR300_23965, QR300_26870, QR300_26880, QR300_26890, fabF.
3-Oxostearoyl-[acp] <=> (3R)-3-Hydroxyoctadecanoyl-[acyl-carrier protein]. 3-Oxostearoyl-[acp] + NADPH + H+ <=> (3R)-3-Hydroxyoctadecanoyl-[acyl-carrier protein] + NADP+ (R07763, EC 1.1.1.100). Catalysed by 3-oxoacyl-[acyl-carrier protein] reductase: QR300_00620, QR300_00895, QR300_02035, QR300_02270, QR300_03155, QR300_08290, QR300_17880, fabG, QR300_27110, QR300_32680, QR300_37690, QR300_38265.
(3R)-3-Hydroxyoctadecanoyl-[acyl-carrier protein] <=> (2E)-Octadecenoyl-[acp]. (3R)-3-Hydroxyoctadecanoyl-[acyl-carrier protein] <=> (2E)-Octadecenoyl-[acp] + H2O (R07764, EC 2.3.1.-, 4.2.1.-). Catalysed by 3-hydroxyacyl-[acyl-carrier-protein] dehydratase: QR300_23985, QR300_23990, QR300_26935, QR300_26940.
Octanoic acid <=> [Lipoyl-carrier protein E2]-N6-octanoyl-L-lysine. ATP + Octanoic acid + Lipoyl-carrier protein E2 <=> [Lipoyl-carrier protein E2]-N6-octanoyl-L-lysine + AMP + Diphosphate (R12429, EC 6.3.1.20). Catalysed by lipoate---protein ligase: QR300_38820.
Retinol <=> Retinal. Retinol + NAD+ <=> Retinal + NADH + H+ (R02124, EC 1.1.1.1). Catalysed by alcohol dehydrogenase: QR300_01805, QR300_35615; S-(hydroxymethyl)glutathione dehydrogenase / alcohol dehydrogenase: QR300_30445; alcohol dehydrogenase, propanol-preferring: QR300_27965.
CoA <=> Acyl-carrier protein. CoA + Apo-[acyl-carrier protein] <=> Adenosine 3',5'-bisphosphate + Acyl-carrier protein (R01625, EC 2.7.8.7, 2.7.8.-). Catalysed by holo-[acyl-carrier protein] synthase: QR300_18770; 4'-phosphopantetheinyl transferase: QR300_10990, QR300_26970.
Hexadecanoyl-[acp] <=> Hexadecenoyl-[acyl-carrier protein]. Hexadecanoyl-[acp] + 2 Reduced ferredoxin + Oxygen + 2 H+ <=> Hexadecenoyl-[acyl-carrier protein] + 2 Oxidized ferredoxin + 2 H2O (R08161, EC 1.14.19.2). Catalysed by acyl-[acyl-carrier protein] desaturase: QR300_28165.
Acetoacetyl-CoA <=> Acetoacetate. Succinyl-CoA + Acetoacetate <=> Succinate + Acetoacetyl-CoA (R00410, EC 2.8.3.5). Catalysed by 3-oxoacid CoA-transferase subunit A: QR300_35425; 3-oxoacid CoA-transferase subunit B: QR300_35420.
Acetoacetyl-CoA <=> Acetoacetate. ATP + Acetoacetate + CoA <=> AMP + Diphosphate + Acetoacetyl-CoA (R01357, EC 6.2.1.16). Catalysed by acetoacetyl-CoA synthetase: QR300_00220, QR300_01585, QR300_37275.
Acetoacetyl-CoA <=> (S)-3-Hydroxybutanoyl-CoA. (S)-3-Hydroxybutanoyl-CoA + NADP+ <=> Acetoacetyl-CoA + NADPH + H+ (R01976, EC 1.1.1.157). Catalysed by 3-hydroxybutyryl-CoA dehydrogenase: QR300_05530, QR300_09215, QR300_11040, QR300_14845, QR300_21680, QR300_35120, QR300_36050.
(S)-3-Hydroxybutanoyl-CoA <=> (R)-3-Hydroxybutanoyl-CoA (R03276, EC 5.1.2.3). Catalysed by 3-hydroxyacyl-CoA dehydrogenase / enoyl-CoA hydratase / 3-hydroxybutyryl-CoA epimerase: QR300_09620.
(R)-3-((R)-3-Hydroxybutanoyloxy)butanoate <=> (R)-3-Hydroxybutanoate. (R)-3-((R)-3-Hydroxybutanoyloxy)butanoate + H2O <=> 2 (R)-3-Hydroxybutanoate (R00048, EC 3.1.1.22). Catalysed by hydroxybutyrate-dimer hydrolase: QR300_05830.
Butanoyl-CoA <=> Crotonoyl-CoA. Butanoyl-CoA + NADP+ <=> Crotonoyl-CoA + NADPH + H+ (R09738, EC 1.3.1.86). Catalysed by crotonyl-CoA reductase: ccrA (QR300_05435), ccrA (QR300_11055).
3-Oxopropanoate <=> beta-Alanine. beta-Alanine + 2-Oxoglutarate <=> 3-Oxopropanoate + L-Glutamate (R00908, EC 2.6.1.19, 2.6.1.55). Catalysed by 4-aminobutyrate aminotransferase: QR300_04130, QR300_11190; 4-aminobutyrate aminotransferase / (S)-3-amino-2-methylpropionate transaminase / 5-aminovalerate transaminase: gabT; taurine---2-oxoglutarate transaminase: QR300_20715.
Propanoyl-CoA <=> Propanoyl phosphate. Propanoyl-CoA + Orthophosphate <=> Propanoyl phosphate + CoA (R00921, EC 2.3.1.8). Catalysed by phosphate acetyltransferase: pta.
Propanoyl-CoA <=> 2-Methylacetoacetyl-CoA. Propanoyl-CoA + Acetyl-CoA <=> CoA + 2-Methylacetoacetyl-CoA (R00927, EC 2.3.1.16). Catalysed by acetyl-CoA acyltransferase: QR300_02025, QR300_30260, QR300_12130.
Propanoyl-CoA <=> Enzyme N6-(S-propyldihydrolipoyl)lysine. Propanoyl-CoA + Enzyme N6-(dihydrolipoyl)lysine <=> CoA + Enzyme N6-(S-propyldihydrolipoyl)lysine (R10998, EC 2.3.1.168). Catalysed by 2-oxoisovalerate dehydrogenase E2 component (dihydrolipoyl transacylase): QR300_21590, QR300_21655.
2-Chloro-3-oxoadipate <=> 2,5-Dichloro-4-oxohex-2-enedioate. 2,5-Dichloro-4-oxohex-2-enedioate + 2 NADH + 2 H+ <=> 2-Chloro-3-oxoadipate + Hydrochloric acid + 2 NAD+ (R06848, EC 1.3.1.32). Catalysed by maleylacetate reductase: QR300_03070.
2,5-Dichloro-4-oxohex-2-enedioate <=> 2,5-Dichloro-carboxymethylenebut-2-en-4-olide. 2,5-Dichloro-carboxymethylenebut-2-en-4-olide + H2O <=> 2,5-Dichloro-4-oxohex-2-enedioate (R06835, EC 3.1.1.45). Catalysed by carboxymethylenebutenolidase: QR300_00890, QR300_38225, QR300_40040.
Fumarate <=> L-Aspartate. L-Aspartate <=> Fumarate + Ammonia (R00490, EC 4.3.1.1). Catalysed by aspartate ammonia-lyase: aspA (QR300_37880).
L-Glutamate <=> L-Glutamine. L-Glutamine + H2O <=> L-Glutamate + Ammonia (R00256, EC 3.5.1.2, 6.3.5.5). Catalysed by glutaminase: QR300_15615; carbamoyl-phosphate synthase large subunit: carB; carbamoyl-phosphate synthase small subunit: carA; phosphoribosylformylglycinamidine synthase subunit PurQ / glutaminase: purQ.
L-Glutamate <=> D-Glutamate (R00260, EC 5.1.1.3). Catalysed by glutamate racemase: QR300_36845.
2-Oxoglutarate <=> L-Glutamate. 2 L-Glutamate + NADP+ <=> L-Glutamine + 2-Oxoglutarate + NADPH + H+ (R00114, EC 1.4.1.13). Catalysed by glutamate synthase (NADPH) large chain: gltB; glutamate synthase (NADPH) small chain: QR300_04060, QR300_31815.
L-Glutamate <=> (S)-1-Pyrroline-5-carboxylate. (S)-1-Pyrroline-5-carboxylate + NAD+ + 2 H2O <=> L-Glutamate + NADH + H+ (R00707, EC 1.2.1.88). Catalysed by 1-pyrroline-5-carboxylate dehydrogenase: pruA.
2-Oxoglutarate <=> L-Glutamate. L-Glutamate + NAD+ + H2O <=> 2-Oxoglutarate + Ammonia + NADH + H+ (R00243, EC 1.4.1.2). Catalysed by glutamate dehydrogenase: QR300_26000.
Glyoxylate <=> 2-Hydroxy-3-oxopropanoate. 2 Glyoxylate <=> 2-Hydroxy-3-oxopropanoate + CO2 (R00013, EC 4.1.1.47). Catalysed by tartronate-semialdehyde synthase: gcl (QR300_01240).
(4R)-4-Hydroxy-2-oxoglutarate <=> L-erythro-4-Hydroxyglutamate. L-erythro-4-Hydroxyglutamate + 2-Oxoglutarate <=> (4R)-4-Hydroxy-2-oxoglutarate + L-Glutamate (R05052, EC 2.6.1.1). Catalysed by aspartate aminotransferase: QR300_08175, QR300_19115, QR300_35440.
L-erythro-4-Hydroxyglutamate <=> L-1-Pyrroline-3-hydroxy-5-carboxylate. L-1-Pyrroline-3-hydroxy-5-carboxylate + NAD+ + 2 H2O <=> L-erythro-4-Hydroxyglutamate + NADH + H+ (R04444, EC 1.2.1.88). Catalysed by 1-pyrroline-5-carboxylate dehydrogenase: pruA.
L-erythro-4-Hydroxyglutamate <=> L-1-Pyrroline-3-hydroxy-5-carboxylate. L-1-Pyrroline-3-hydroxy-5-carboxylate + NADP+ + 2 H2O <=> L-erythro-4-Hydroxyglutamate + NADPH + H+ (R04445, EC 1.2.1.88). Catalysed by 1-pyrroline-5-carboxylate dehydrogenase: pruA.
L-erythro-4-Hydroxyglutamate <=> L-4-Hydroxyglutamate semialdehyde. L-erythro-4-Hydroxyglutamate + NADH + H+ <=> L-4-Hydroxyglutamate semialdehyde + NAD+ + H2O (R05051, EC 1.2.1.88). Catalysed by 1-pyrroline-5-carboxylate dehydrogenase: pruA.
Glyoxylate <=> Glycolate. Glycolate + Acceptor <=> Glyoxylate + Reduced acceptor (R00476, EC 1.1.99.14). Catalysed by glycolate dehydrogenase FAD-linked subunit: QR300_26495, QR300_38345.
Hydroxypyruvate <=> 2-Hydroxy-3-oxopropanoate (R01394, EC 5.3.1.22). Catalysed by hydroxypyruvate isomerase: QR300_01250, QR300_03135.
Glycine <=> L-Threonine. L-Threonine <=> Glycine + Acetaldehyde (R00751, EC 4.1.2.48). Catalysed by threonine aldolase: QR300_36610, QR300_37565.
(S)-Lactate <=> Acetate. (S)-Lactate + Oxygen <=> Acetate + CO2 + H2O (R00319, EC 1.13.12.4). Catalysed by lactate 2-monooxygenase: QR300_24510.
Acetate <=> Acetyl-CoA. ATP + Acetate + CoA <=> ADP + Acetyl-CoA + Orthophosphate (R00229, EC 6.2.1.13). Catalysed by acetate---CoA ligase (ADP-forming): QR300_18445.
Acetate <=> Acetyl adenylate. ATP + Acetate <=> Diphosphate + Acetyl adenylate (R00316, EC 6.2.1.1). Catalysed by acetyl-CoA synthetase: QR300_04640, acs, QR300_11615, QR300_34750.
Acetyl adenylate <=> Acetyl-CoA. Acetyl adenylate + CoA <=> AMP + Acetyl-CoA (R00236, EC 6.2.1.1). Catalysed by acetyl-CoA synthetase: QR300_04640, acs, QR300_11615, QR300_34750.
Acetaldehyde <=> Acetate. Acetaldehyde + NAD+ + H2O <=> Acetate + NADH + H+ (R00710, EC 1.2.1.3). Catalysed by aldehyde dehydrogenase (NAD+): QR300_01000, QR300_23400, QR300_25300, QR300_30350, QR300_41925.
Acetaldehyde <=> Acetate. Acetaldehyde + NADP+ + H2O <=> Acetate + NADPH + H+ (R00711, EC 1.2.1.-). Catalysed by aldehyde dehydrogenase: QR300_08015, QR300_11445.
alpha-D-Ribose 1-methylphosphonate 5-triphosphate <=> alpha-D-Ribose 1-methylphosphonate 5-phosphate. alpha-D-Ribose 1-methylphosphonate 5-triphosphate + H2O <=> alpha-D-Ribose 1-methylphosphonate 5-phosphate + Diphosphate (R10186, EC 3.6.1.63). Catalysed by alpha-D-ribose 1-methylphosphonate 5-triphosphate diphosphatase: QR300_41135.
Acetyl phosphate <=> Acetate. Acetyl phosphate + H2O <=> Acetate + Orthophosphate (R00317, EC 3.6.1.7). Catalysed by acylphosphatase: QR300_13700.
Pyruvate <=> L-Cysteine. L-Cysteine + H2O <=> Hydrogen sulfide + Pyruvate + Ammonia (R00782, EC 4.4.1.1). Catalysed by cystathionine gamma-lyase: QR300_22175.
L-Cystine <=> Thiocysteine. L-Cystine + H2O <=> Pyruvate + Ammonia + Thiocysteine (R02408, EC 4.4.1.1). Catalysed by cystathionine gamma-lyase: QR300_22175.
L-Cysteate <=> 3-Sulfopyruvate. L-Cysteate + 2-Oxoglutarate <=> 3-Sulfopyruvate + L-Glutamate (R02433, EC 2.6.1.1). Catalysed by aspartate aminotransferase: QR300_08175, QR300_19115, QR300_35440.
D-Alanine <=> D-Alanyl-D-alanine. ATP + 2 D-Alanine <=> ADP + Orthophosphate + D-Alanyl-D-alanine (R01150, EC 6.3.2.4). Catalysed by D-alanine-D-alanine ligase: QR300_13785.
Pyruvate <=> Mercaptopyruvate. Mercaptopyruvate + Thioredoxin <=> Hydrogen sulfide + Pyruvate + Thioredoxin disulfide (R03105, EC 2.8.1.2). Catalysed by thiosulfate/3-mercaptopyruvate sulfurtransferase: QR300_12555, QR300_20095.
D-Cysteine <=> Pyruvate. D-Cysteine + H2O <=> Hydrogen sulfide + Ammonia + Pyruvate (R01874, EC 4.4.1.15). Catalysed by D-cysteine desulfhydrase: QR300_03520.
Pyruvate <=> Acetate. Pyruvate + Ubiquinone + H2O <=> Acetate + Ubiquinol + CO2 (R03145, EC 1.2.5.1). Catalysed by pyruvate dehydrogenase (quinone): QR300_10930, QR300_11695, QR300_37735.
3-Sulfinylpyruvate <=> 3-Sulfino-L-alanine. 3-Sulfino-L-alanine + 2-Oxoglutarate <=> 3-Sulfinylpyruvate + L-Glutamate (R02619, EC 2.6.1.1). Catalysed by aspartate aminotransferase: QR300_08175, QR300_19115, QR300_35440.
L-Cysteine + [Enzyme]-cysteine <=> [Enzyme]-S-sulfanylcysteine. [Enzyme]-cysteine + L-Cysteine <=> [Enzyme]-S-sulfanylcysteine + L-Alanine (R07460, EC 2.8.1.7). Catalysed by cysteine desulfurase: QR300_14160, QR300_31135.
3-Sulfino-L-alanine <=> Hypotaurine. 3-Sulfino-L-alanine <=> Hypotaurine + CO2 (R02466, EC 4.1.1.15). Catalysed by glutamate decarboxylase: QR300_23430.
Taurine <=> L-Cysteate. L-Cysteate <=> Taurine + CO2 (R01682, EC 4.1.1.15). Catalysed by glutamate decarboxylase: QR300_23430.
Taurine <=> Sulfoacetaldehyde. Taurine + 2-Oxoglutarate <=> Sulfoacetaldehyde + L-Glutamate (R01684, EC 2.6.1.55). Catalysed by taurine---2-oxoglutarate transaminase: QR300_20715.
Mercaptopyruvate <=> L-Cysteine. L-Cysteine + 2-Oxoglutarate <=> Mercaptopyruvate + Glutamate (R00896, EC 2.6.1.1). Catalysed by aspartate aminotransferase: QR300_08175, QR300_19115, QR300_35440.
Phosphoenolpyruvate <=> Pyruvate. Nucleoside triphosphate + Pyruvate <=> NDP + Phosphoenolpyruvate (R02320, EC 2.7.1.40). Catalysed by pyruvate kinase: pyk.
Phosphoenolpyruvate <=> Enolpyruvoyl-2-diphospho-5'-guanosine. Phosphoenolpyruvate + GTP <=> Enolpyruvoyl-2-diphospho-5'-guanosine + Diphosphate (R12646, EC 2.7.7.105). Catalysed by 2-phospho-L-lactate/phosphoenolpyruvate guanylyltransferase: cofC.
Enolpyruvoyl-2-diphospho-5'-guanosine <=> Dehydro coenzyme F420-0. Enolpyruvoyl-2-diphospho-5'-guanosine + 7,8-Didemethyl-8-hydroxy-5-deazariboflavin <=> GMP + Dehydro coenzyme F420-0 (R12648, EC 2.7.8.28). Catalysed by LPPG:FO 2-phospho-L-lactate transferase: cofD.
Dehydro coenzyme F420-0 <=> Coenzyme F420-0. Coenzyme F420-0 + FMN <=> Dehydro coenzyme F420-0 + Reduced FMN (R12720, EC 1.3.8.17). Catalysed by dehydro coenzyme F420 reductase / coenzyme F420-0:L-glutamate ligase / coenzyme F420-1:gamma-L-glutamate ligase: QR300_25825.
Oxaloacetate <=> L-Aspartate. L-Aspartate + H2O + Oxygen <=> Oxaloacetate + Ammonia + Hydrogen peroxide (R00357, EC 1.4.3.16). Catalysed by L-aspartate oxidase: QR300_23600.
Glycine <=> N,N-Dimethylglycine. 2 S-Adenosyl-L-methionine + Glycine <=> 2 S-Adenosyl-L-homocysteine + N,N-Dimethylglycine (R10060, EC 2.1.1.156). Catalysed by glycine/sarcosine/dimethylglycine N-methyltransferase: QR300_14135.
2-Oxoglutarate <=> Succinyl-CoA. 2-Oxoglutarate + CoA + NAD+ <=> Succinyl-CoA + CO2 + NADH + H+ (R08549, EC 1.2.1.105). Catalysed by dihydrolipoyl dehydrogenase: lpdA; multifunctional 2-oxoglutarate metabolism enzyme: QR300_15430.
D-Glutamate <=> D-Glutamine. D-Glutamine + H2O <=> D-Glutamate + Ammonia (R01579, EC 3.5.1.2). Catalysed by glutaminase: QR300_15615; phosphoribosylformylglycinamidine synthase subunit PurQ / glutaminase: purQ.
(3S)-Citramalyl-CoA <=> (S)-2-Methylmalate. Succinyl-CoA + (S)-2-Methylmalate <=> Succinate + (3S)-Citramalyl-CoA (R03154, EC 2.8.3.22). Catalysed by itaconate CoA-transferase: QR300_03305.
trans,trans-Farnesyl diphosphate <=> (1E,4S,5E,7R)-Germacra-1(10),5-dien-11-ol. trans,trans-Farnesyl diphosphate + H2O <=> (1E,4S,5E,7R)-Germacra-1(10),5-dien-11-ol + Diphosphate (R07647, EC 4.2.3.22). Catalysed by germacradienol/geosmin synthase: QR300_22810.
Succinate semialdehyde <=> 2,4-Dihydroxyhept-2-enedioate. Succinate semialdehyde + Pyruvate <=> 2,4-Dihydroxyhept-2-enedioate (R01647, EC 4.1.2.52). Catalysed by 4-hydroxy-2-oxoheptanedioate aldolase: QR300_06155.
2-Hydroxy-2,4-pentadienoate <=> 2-Hydroxy-6-oxonona-2,4-diene-1,9-dioate. 2-Hydroxy-2,4-pentadienoate + Succinate <=> 2-Hydroxy-6-oxonona-2,4-diene-1,9-dioate + H2O (R02603, EC 3.7.1.14). Catalysed by 2-hydroxy-6-oxonona-2,4-dienedioate hydrolase: QR300_03400.
2-Hydroxy-2,4-pentadienoate <=> 2-Hydroxy-6-oxoocta-2,4,7-trienoate. 2-Hydroxy-6-oxoocta-2,4,7-trienoate + H2O <=> 2-Hydroxy-2,4-pentadienoate + Acrylic acid (R05362, EC 3.7.1.9). Catalysed by 2-hydroxymuconate-semialdehyde hydrolase: QR300_03365.
2-Methylpropanoyl-CoA <=> 2-Methylprop-2-enoyl-CoA. 2-Methylpropanoyl-CoA + Acceptor <=> 2-Methylprop-2-enoyl-CoA + Reduced acceptor (R02661, EC 1.3.8.5, 1.3.8.7). Catalysed by acyl-CoA dehydrogenase: QR300_33630, QR300_34650; short-chain 2-methylacyl-CoA dehydrogenase: QR300_27360.
2-Methylprop-2-enoyl-CoA <=> (S)-3-Hydroxyisobutyryl-CoA. 2-Methylprop-2-enoyl-CoA + H2O <=> (S)-3-Hydroxyisobutyryl-CoA (R04224, EC 4.2.1.17). Catalysed by enoyl-CoA hydratase: QR300_14320; 3-hydroxyacyl-CoA dehydrogenase / enoyl-CoA hydratase / 3-hydroxybutyryl-CoA epimerase: QR300_09620.
(S)-3-Hydroxyisobutyrate <=> (S)-Methylmalonate semialdehyde. (S)-3-Hydroxyisobutyrate + NAD+ <=> (S)-Methylmalonate semialdehyde + NADH + H+ (R05066, EC 1.1.1.31). Catalysed by 3-hydroxyisobutyrate dehydrogenase: QR300_02680, QR300_29765.
(S)-Methylmalonate semialdehyde <=> Propanoyl-CoA. (S)-Methylmalonate semialdehyde + CoA + NAD+ <=> Propanoyl-CoA + CO2 + NADH + H+ (R00935, EC 1.2.1.27). Catalysed by malonate-semialdehyde dehydrogenase (acetylating) / methylmalonate-semialdehyde dehydrogenase: QR300_27745.
(S)-Methylmalonate semialdehyde <=> Methylmalonate. (S)-Methylmalonate semialdehyde + NAD+ + H2O <=> Methylmalonate + NADH + H+ (R03869, EC 1.2.1.3). Catalysed by aldehyde dehydrogenase (NAD+): QR300_01000, QR300_23400, QR300_25300, QR300_30350, QR300_41925.
(S)-Methylmalonate semialdehyde <=> L-3-Aminoisobutanoate. L-3-Aminoisobutanoate + 2-Oxoglutarate <=> (S)-Methylmalonate semialdehyde + L-Glutamate (R04188, EC 2.6.1.22). Catalysed by 4-aminobutyrate aminotransferase / (S)-3-amino-2-methylpropionate transaminase / 5-aminovalerate transaminase: gabT.
2-Methylpropanoyl-CoA <=> [Dihydrolipoyllysine-residue (2-methylpropanoyl)transferase] S-(2-methylpropanoyl)dihydrolipoyllysine. 2-Methylpropanoyl-CoA + Enzyme N6-(dihydrolipoyl)lysine <=> CoA + [Dihydrolipoyllysine-residue (2-methylpropanoyl)transferase] S-(2-methylpropanoyl)dihydrolipoyllysine (R02662, EC 2.3.1.168). Catalysed by 2-oxoisovalerate dehydrogenase E2 component (dihydrolipoyl transacylase): QR300_21590, QR300_21655.
D-Phenylalanine <=> Phenylpyruvate. D-Phenylalanine + H2O + Quinone <=> Phenylpyruvate + Ammonia + Hydroquinone (R01374, EC 1.4.5.1). Catalysed by D-amino-acid dehydrogenase: QR300_22820.
Phenylpyruvate <=> 2-Hydroxyphenylacetate. Phenylpyruvate + Oxygen <=> 2-Hydroxyphenylacetate + CO2 (R01372, EC 1.13.11.27). Catalysed by 4-hydroxyphenylpyruvate dioxygenase: hppD.
2-Phenylacetamide <=> Phenylacetic acid. 2-Phenylacetamide + H2O <=> Phenylacetic acid + Ammonia (R02540, EC 3.5.1.4). Catalysed by amidase: QR300_07620, QR300_22815, QR300_25025.
Benzene-1,2,4-triol <=> 2-Maleylacetate. Benzene-1,2,4-triol + Oxygen <=> 2-Maleylacetate (R03891, EC 1.13.11.37). Catalysed by hydroxyquinol 1,2-dioxygenase: QR300_03065.
Benzene-1,2,4-triol <=> 3-Hydroxy-cis,cis-muconate. Benzene-1,2,4-triol + Oxygen <=> 3-Hydroxy-cis,cis-muconate (R04061, EC 1.13.11.37). Catalysed by hydroxyquinol 1,2-dioxygenase: QR300_03065.
Maleylpyruvate <=> 3-Fumarylpyruvate (R03868, EC 5.2.1.4). Catalysed by maleylpyruvate isomerase: QR300_32140.
L-Phenylalanine <=> 2-Phenylacetamide. L-Phenylalanine + Oxygen <=> 2-Phenylacetamide + CO2 (R00698, EC 1.11.1.21). Catalysed by catalase-peroxidase: katG (QR300_07485).
3-(4-Hydroxyphenyl)pyruvate <=> (S)-4-Hydroxymandelate. 3-(4-Hydroxyphenyl)pyruvate + Oxygen <=> (S)-4-Hydroxymandelate + CO2 (R06632, EC 1.13.11.46). Catalysed by 4-hydroxymandelate synthase: hppD (QR300_24025).
4-Hydroxyphenylglyoxylate <=> L-4-Hydroxyphenylglycine. 4-Hydroxyphenylglyoxylate + L-Tyrosine <=> L-4-Hydroxyphenylglycine + 3-(4-Hydroxyphenyl)pyruvate (R06626, EC 2.6.1.103). Catalysed by (S)-3,5-dihydroxyphenylglycine transaminase: QR300_24020.
Mandelonitrile <=> Prunasin. Prunasin + H2O <=> Mandelonitrile + D-Glucose (R02558, EC 3.2.1.21). Catalysed by beta-glucosidase: QR300_05065, QR300_07645, QR300_29750, QR300_39455; beta-glucosidase: QR300_05145, QR300_27200.
Prunasin <=> Amygdalin. Prunasin + D-Glucose <=> Amygdalin + H2O (R02985, EC 3.2.1.21). Catalysed by beta-glucosidase: QR300_05065, QR300_07645, QR300_29750, QR300_39455; beta-glucosidase: QR300_05145, QR300_27200.
Isoquercitrin <=> Rutin. Rutin + H2O <=> Isoquercitrin + beta-L-Rhamnose (R13063, EC 3.2.1.40). Catalysed by alpha-L-rhamnosidase: QR300_01675, QR300_07800.
Quercetin <=> Isoquercitrin. Isoquercitrin + H2O <=> Quercetin + beta-D-Glucose (R13065, EC 3.2.1.21). Catalysed by beta-glucosidase: QR300_05065, QR300_07645, QR300_29750, QR300_39455; beta-glucosidase: QR300_05145, QR300_27200.
4-Hydroxy-3-methoxy-benzaldehyde <=> Vanillate. 4-Hydroxy-3-methoxy-benzaldehyde + NAD+ + H2O <=> Vanillate + NADH + H+ (R05699, EC 1.2.1.67). Catalysed by vanillin dehydrogenase: QR300_04790.
4-Coumaryl alcohol <=> p-Hydroxyphenyl lignin (R04007, EC 1.11.1.21). Catalysed by catalase-peroxidase: katG.
Coniferyl alcohol <=> Guaiacyl lignin (R02596, EC 1.11.1.21). Catalysed by catalase-peroxidase: katG.
Sinapyl alcohol <=> Syringyl lignin (R03919, EC 1.11.1.21). Catalysed by catalase-peroxidase: katG.
Itaconate <=> Itaconyl-CoA. ATP + Itaconate + CoA <=> ADP + Orthophosphate + Itaconyl-CoA (R02404, EC 6.2.1.5). Catalysed by succinyl-CoA synthetase alpha subunit: sucD; succinyl-CoA synthetase beta subunit: sucC.
Itaconate <=> Itaconyl-CoA. Succinyl-CoA + Itaconate <=> Succinate + Itaconyl-CoA (R02407, EC 2.8.3.-). Catalysed by itaconate CoA-transferase: QR300_03305.
2-Deoxy-5-keto-D-gluconic acid 6-phosphate <=> 2-Deoxy-5-keto-D-gluconic acid. 2-Deoxy-5-keto-D-gluconic acid + ATP <=> 2-Deoxy-5-keto-D-gluconic acid 6-phosphate + ADP (R05661, EC 2.7.1.92). Catalysed by 5-dehydro-2-deoxygluconokinase: iolC (QR300_27725).
D-Fructose 6-phosphate <=> D-Fructose 1,6-bisphosphate. Diphosphate + D-Fructose 6-phosphate <=> Orthophosphate + D-Fructose 1,6-bisphosphate (R00764, EC 2.7.1.90). Catalysed by ATP-dependent phosphofructokinase / diphosphate-dependent phosphofructokinase: QR300_06765, QR300_14660, QR300_22730, QR300_31295.
GTP <=> Guanosine 3'-diphosphate 5'-triphosphate. ATP + GTP <=> AMP + Guanosine 3'-diphosphate 5'-triphosphate (R00429, EC 2.7.6.5). Catalysed by GTP diphosphokinase / guanosine-3',5'-bis(diphosphate) 3'-diphosphatase: QR300_08690, QR300_12815.
Guanosine 3'-diphosphate 5'-triphosphate <=> Guanosine 3',5'-bis(diphosphate). Guanosine 3'-diphosphate 5'-triphosphate + H2O <=> Guanosine 3',5'-bis(diphosphate) + Orthophosphate (R03409, EC 3.6.1.11, 3.6.1.40). Catalysed by exopolyphosphatase / guanosine-5'-triphosphate,3'-diphosphate pyrophosphatase: QR300_09935, QR300_19875, QR300_25525.
Guanosine 3',5'-bis(diphosphate) <=> GDP. Guanosine 3',5'-bis(diphosphate) + H2O <=> GDP + Diphosphate (R00336, EC 3.1.7.2). Catalysed by GTP diphosphokinase / guanosine-3',5'-bis(diphosphate) 3'-diphosphatase: QR300_08690, QR300_12815.
GDP <=> GTP. GTP + Pyruvate <=> GDP + Phosphoenolpyruvate (R00430, EC 2.7.1.40). Catalysed by pyruvate kinase: pyk.
GTP <=> 3',5'-Cyclic GMP. GTP <=> 3',5'-Cyclic GMP + Diphosphate (R00434, EC 4.6.1.1). Catalysed by adenylate cyclase: QR300_25390.
Guanine <=> GMP. GMP + Diphosphate <=> Guanine + 5-Phospho-alpha-D-ribose 1-diphosphate (R01229, EC 2.4.2.8). Catalysed by hypoxanthine phosphoribosyltransferase: hpt (QR300_23475).
Xanthine <=> Xanthosine 5'-phosphate. Xanthosine 5'-phosphate + Diphosphate <=> Xanthine + 5-Phospho-alpha-D-ribose 1-diphosphate (R02142, EC 2.4.2.8). Catalysed by hypoxanthine phosphoribosyltransferase: hpt.
Xanthosine 5'-phosphate <=> Xanthosine. Xanthosine 5'-phosphate + H2O <=> Xanthosine + Orthophosphate (R02719, EC 3.1.3.5). Catalysed by 5'-nucleotidase: QR300_23680; 5'-nucleotidase: QR300_26710.
Xanthosine <=> Xanthine. Xanthosine + Orthophosphate <=> Xanthine + alpha-D-Ribose 1-phosphate (R02297, EC 2.4.2.1). Catalysed by purine-nucleoside phosphorylase: QR300_25325.
dGTP <=> dGMP. dGTP + H2O <=> dGMP + Diphosphate (R01855, EC 3.6.1.-). Catalysed by XTP/dITP diphosphohydrolase: rdgB (QR300_26605).
dGTP <=> Deoxyguanosine. dGTP + H2O <=> Deoxyguanosine + Triphosphate (R01856, EC 3.1.5.1). Catalysed by dGTPase: QR300_29160.
Deoxyguanosine <=> dGMP. dGMP + H2O <=> Deoxyguanosine + Orthophosphate (R01968, EC 3.1.3.5). Catalysed by 5'-nucleotidase: QR300_23680; 5'-nucleotidase: QR300_26710.
Deoxyguanosine <=> Guanine. Deoxyguanosine + Orthophosphate <=> Guanine + 2-Deoxy-D-ribose 1-phosphate (R01969, EC 2.4.2.1). Catalysed by purine-nucleoside phosphorylase: QR300_25325.
Tetrahydrofolate <=> 10-Formyltetrahydrofolate. 10-Formyltetrahydrofolate + H2O <=> Formate + Tetrahydrofolate (R00944, EC 3.5.1.10). Catalysed by formyltetrahydrofolate deformylase: purU (QR300_24555).
Folinic acid <=> 5,10-Methenyltetrahydrofolate. ATP + Folinic acid + H+ <=> ADP + Orthophosphate + 5,10-Methenyltetrahydrofolate (R02301, EC 6.3.3.2). Catalysed by 5-formyltetrahydrofolate cyclo-ligase: QR300_17810.
Tetrahydrofolate <=> 10-Formyltetrahydrofolate. L-Methionyl-tRNA + 10-Formyltetrahydrofolate <=> Tetrahydrofolate + N-Formylmethionyl-tRNA (R03940, EC 2.1.2.9). Catalysed by methionyl-tRNA formyltransferase: QR300_02415, fmt (QR300_08490).
Tetrahydrofolate <=> 5,10-Methenyltetrahydrofolate. 5'-Phosphoribosylglycinamide + 5,10-Methenyltetrahydrofolate + H2O <=> 5'-Phosphoribosyl-N-formylglycinamide + Tetrahydrofolate (R04326, EC 2.1.2.2). Catalysed by phosphoribosylglycinamide formyltransferase 1: purN.
Thiosulfate <=> Sulfite. Thiosulfate + Cyanide ion <=> Sulfite + Thiocyanate (R01931, EC 2.8.1.1). Catalysed by thiosulfate/3-mercaptopyruvate sulfurtransferase: QR300_12555, QR300_20095.
Adenylyl sulfate <=> P1,P4-Bis(5'-adenosyl)tetraphosphate. Adenylyl sulfate + ATP <=> Sulfate + P1,P4-Bis(5'-adenosyl)tetraphosphate (R01618, EC 2.7.7.53). Catalysed by ATP adenylyltransferase: QR300_08775.
AMP <=> Adenosine. ATP + Adenosine <=> ADP + AMP (R00185, EC 2.7.1.20). Catalysed by adenosine kinase: QR300_31130.
Adenosine <=> Adenine. Adenosine + Orthophosphate <=> Adenine + alpha-D-Ribose 1-phosphate (R01561, EC 2.4.2.1). Catalysed by purine-nucleoside phosphorylase: QR300_25325; purine-nucleoside/S-methyl-5'-thioadenosine phosphorylase / adenosine deaminase: pgeF.
AMP <=> Adenine. AMP + Diphosphate <=> Adenine + 5-Phospho-alpha-D-ribose 1-diphosphate (R00190, EC 2.4.2.7). Catalysed by adenine phosphoribosyltransferase: QR300_08695.
P1,P4-Bis(5'-adenosyl)tetraphosphate <=> ADP. ADP + ATP <=> Orthophosphate + P1,P4-Bis(5'-adenosyl)tetraphosphate (R00126, EC 2.7.7.53). Catalysed by ATP adenylyltransferase: QR300_08775.
ATP <=> 3',5'-Cyclic AMP. ATP <=> 3',5'-Cyclic AMP + Diphosphate (R00089, EC 4.6.1.1). Catalysed by adenylate cyclase: QR300_25390.
dATP <=> dADP. dATP + Pyruvate <=> dADP + Phosphoenolpyruvate (R01138, EC 2.7.1.40). Catalysed by pyruvate kinase: pyk.
dADP <=> dAMP. ATP + dAMP <=> ADP + dADP (R01547, EC 2.7.4.3). Catalysed by adenylate kinase: QR300_11360, QR300_18900.
dAMP <=> Deoxyadenosine. dAMP + H2O <=> Deoxyadenosine + Orthophosphate (R02088, EC 3.1.3.5). Catalysed by 5'-nucleotidase: QR300_23680; 5'-nucleotidase: QR300_26710.
Deoxyadenosine <=> Deoxyinosine. Deoxyadenosine + H2O <=> Deoxyinosine + Ammonia (R02556, EC 3.5.4.4). Catalysed by adenosine deaminase: QR300_19120, QR300_25245.
Deoxyadenosine <=> Adenine. Deoxyadenosine + Orthophosphate <=> Adenine + 2-Deoxy-D-ribose 1-phosphate (R02557, EC 2.4.2.1). Catalysed by purine-nucleoside phosphorylase: QR300_25325.
Methanesulfonic acid <=> Sulfite. Methanesulfonic acid + Reduced FMN + Oxygen <=> FMN + Sulfite + H2O + Formaldehyde (R10206, EC 1.14.14.34, 1.14.14.5). Catalysed by FMN reductase: ssuE (QR300_09735); alkanesulfonate monooxygenase: QR300_09745, QR300_40155.
Cob(I)yrinate a,c diamide <=> Adenosyl cobyrinate a,c diamide. Cob(I)yrinate a,c diamide + ATP <=> Adenosyl cobyrinate a,c diamide + Triphosphate (R05220, EC 2.5.1.17). Catalysed by cob(I)alamin adenosyltransferase: QR300_14865; cob(I)alamin adenosyltransferase: cobO.
1-(5'-Phosphoribosyl)-5-amino-4-imidazolecarboxamide <=> 5-Amino-4-imidazolecarboxyamide. 1-(5'-Phosphoribosyl)-5-amino-4-imidazolecarboxamide + Diphosphate <=> 5-Amino-4-imidazolecarboxyamide + 5-Phospho-alpha-D-ribose 1-diphosphate (R04378, EC 2.4.2.7). Catalysed by adenine phosphoribosyltransferase: QR300_08695.
Hypoxanthine <=> Adenine. Adenine + H2O <=> Hypoxanthine + Ammonia (R01244, EC 3.5.4.2). Catalysed by adenine deaminase: QR300_29145, add (QR300_42075).
